One subsystem of AGORA2 Pseudomonas aeruginosa MRW44 1, a genome-scale metabolic model of Pseudomonas aeruginosa MRW44 1, version 2.01: 5 reactions and 2 genes.
Reactions are grouped by the subsystem they have in other AGORA2 strains.

1. N-Acetyl-D-galactosaminyl-(N-acetylneuraminyl)-D-galactosyl-D-glucosylceramide Hydrolase
   N-Acetyl-D-galactosaminyl-1,4-beta-N-acetylneuraminyl-2,3-alpha-D- galactosyl-1,4-beta-D-glucosylceramide + H2O <-> N-acetylneuraminate + GA2  (cytoplasm)
   Genes: WP_003113557.1

2. (N-Acetylneuraminyl)-D-galactosyl-D-glucosylceramide hydrolase
   beta-D-Galactosyl-1,4-beta-D-glucosylceramide + N-acetylneuraminate <-> alpha-N-acetylneuraminosyl-(2->3)-beta-D-galactosyl-(1->4)-beta-D-glucosylceramide(1-) + H2O  (cytoplasm)
   Genes: WP_003113557.1

3. Sialidase, Cytosol (Neu2)
   N-acetylneuraminosyl-D-galactosyl-N-acetyl-D-galactosaminyl-(N-acetylneuraminosyl)-D-galactosyl-D-glucosylceramide dianion + H2O -> N-acetylneuraminate + ganglioside GM1  (cytoplasm)
   Genes: WP_003113557.1

4. S-Adenosyl-L-Methionine:Methylethanolamine Phosphate N-Methyltransferase, EC 2.1.1.103
   N-methylethanolaminium phosphate(1-) + S-Adenosyl-L-methionine <-> Phosphodimethylethanolamine + S-Adenosyl-L-homocysteine + 2 H+  (cytoplasm)
   Genes: WP_003113243.1
   KEGG R06868; MetaNetX MNXR105385

5. S-Adenosyl-L-Methionine:Phosphodimethylethanolamine N-Methyltransferase, EC 2.1.1.103
   Phosphodimethylethanolamine + S-Adenosyl-L-methionine <-> S-Adenosyl-L-homocysteine + choline phosphate(1-)  (cytoplasm)
   Genes: WP_003113243.1
   KEGG R06869; MetaNetX MNXR105386

Genes: WP_003113557.1, WP_003113243.1

Subsystem: Sphingolipid metabolism